AGORA 1.03 Oxalobacter formigenes OXCC13: Cell wall biosynthesis
Organism: Oxalobacter formigenes OXCC13
22 reactions and 18 genes.

1. glucosamine-1-phosphate N-acetyltransferase, EC 2.3.1.157, 2.3.1.4
   Acetyl-CoA + D-Glucosamine 1-phosphate -> N-Acetyl-D-glucosamine 1-phosphate + CoA + H+  (cytosol)
   Genes: 556269.4.peg.852

2. glutamine synthetase (uaaAgld), EC 6.3.1.2
   ATP + Ammonium + Undecaprenyl-diphospho-N-acetylmuramoyl-(N-acetylglucosamine)-L-alanyl-D-glutamyl-L-lysyl-D-alanyl-D-alanine -> ADP + H+ + phosphate + Undecaprenyl-diphospho-N-acetylmuramoyl-(N-acetylglucosamine)-L-alanyl-D-glutaminyl-L-lysyl-D-alanyl-D-alanine  (cytosol)
   Genes: 556269.4.peg.1410

3. Hexadecanoyl(palmitoyl)-glycerol-3-phosphate O-acyltransferase
   Glycerol 3-phosphate + fa6coa,Iso-C16:0 CoA Isohexadecanoyl-CoA <-> 1-hexadecanoyl-sn-glycerol 3-phosphate + CoA  (cytosol)
   Genes: 556269.4.peg.1341 and 556269.4.peg.624

4. phosphoglucosamine mutase, EC 5.4.2.10
   D-Glucosamine 1-phosphate <-> D-Glucosamine 6-phosphate  (cytosol)
   Genes: 556269.4.peg.222

5. Stearoyl-glycerol-3-phosphate O-acyltransferase
   Glycerol 3-phosphate + Stearoyl-CoA (n-C18:0CoA) -> 1-octadecanoyl-sn-glycerol 3-phosphate + CoA  (cytosol)
   Genes: 556269.4.peg.1341 and 556269.4.peg.624

6. Tetradecanoyl-CoA(myristoyl)-glycerol-3-phosphate O-acyltransferase
   Glycerol 3-phosphate + Tetradecanoyl-CoA (n-C14:0CoA) <-> 1-tetradecanoyl-sn-glycerol 3-phosphate + CoA  (cytosol)
   Genes: 556269.4.peg.1341 and 556269.4.peg.624

7. DTDP-4-Dehydrorhamnose 3, 5-Epimerase, EC 5.1.3.13
   dTDP-4-dehydro-6-deoxy-alpha-D-glucose(2-) -> dTDP-4-dehydro-6-deoxy-L-mannose(2-)  (cytosol)
   Genes: 556269.4.peg.128 or 556269.4.peg.2135

8. UDP-N-acetylenolpyruvoylglucosamine reductase, EC 1.3.1.98
   H+ + NADPH + UDP-N-acetyl-3-O-(1-carboxyvinyl)-D-glucosamine -> NADP+ + UDP-N-acetylmuramate  (cytosol)
   Genes: 556269.4.peg.810

9. UDP-N-acetylmuramoyl-L-alanine synthetase, EC 6.3.2.8
   L-alanine + ATP + UDP-N-acetylmuramate -> ADP + H+ + phosphate + UDP-N-acetylmuramoyl-L-alanine  (cytosol)
   Genes: 556269.4.peg.783

10. UDP-N-acetylmuramoyl-L-alanyl-D-glutamate synthetase, EC 6.3.2.9
   ATP + D-Glutamate + UDP-N-acetylmuramoyl-L-alanine -> ADP + H+ + phosphate + UDP-N-acetylmuramoyl-L-alanyl-D-glutamate  (cytosol)
   Genes: 556269.4.peg.786

11. UDP-N-acetylmuramoyl-L-alanyl-D-glutamyl-meso-2,6-diaminopimelate synthetase, EC 6.3.2.13
   meso-2,6-Diaminoheptanedioate + ATP + UDP-N-acetylmuramoyl-L-alanyl-D-glutamate -> ADP + H+ + phosphate + UDP-N-acetylmuramoyl-L-alanyl-D-gamma-glutamyl-meso-2,6-diaminopimelate  (cytosol)
   Genes: 556269.4.peg.789

12. UDP-N-acetylmuramoyl-L-alanyl-D-glutamyl-meso-2,6-diaminopimeloyl-D-alanyl-D-alanine synthetase, EC 6.3.2.10
   D-Alanyl-D-alanine + ATP + UDP-N-acetylmuramoyl-L-alanyl-D-gamma-glutamyl-meso-2,6-diaminopimelate -> ADP + H+ + phosphate + UDP-N-acetylmuramoyl-L-alanyl-D-glutamyl-meso-2,6-diaminopimeloyl-D-alanyl-D-alanine  (cytosol)
   Genes: 556269.4.peg.788

13. phospho-N-acetylmuramoyl-pentapeptide-transferase (meso-2,6-diaminopimelate), EC 2.7.8.13
   Undecaprenyl phosphate + UDP-N-acetylmuramoyl-L-alanyl-D-glutamyl-meso-2,6-diaminopimeloyl-D-alanyl-D-alanine -> Undecaprenyl-diphospho-N-acetylmuramoyl-L-alanyl-D-glutamyl-meso-2,6-diaminopimeloyl-D-alanyl-D-alanine + UMP  (cytosol)
   Genes: 556269.4.peg.787

14. UDP-N-acetylglucosamine-N-acetylmuramyl-(pentapeptide)pyrophosphoryl-undecaprenol N-acetylglucosamine transferase, EC 2.4.1.227
   UDP-N-acetyl-alpha-D-glucosamine(2-) + Undecaprenyl-diphospho-N-acetylmuramoyl-L-alanyl-D-glutamyl-meso-2,6-diaminopimeloyl-D-alanyl-D-alanine -> H+ + Undecaprenyl-diphospho-N-acetylmuramoyl-(N-acetylglucosamine)-L-ala-D-glu-meso-2,6-diaminopimeloyl-D-ala-D-ala + UDP  (cytosol)
   Genes: 556269.4.peg.784

15. glutamine synthetase (uaagmda), EC 6.3.1.2
   ATP + Ammonium + Undecaprenyl-diphospho-N-acetylmuramoyl-(N-acetylglucosamine)-L-ala-D-glu-meso-2,6-diaminopimeloyl-D-ala-D-ala -> ADP + H+ + phosphate + Undecaprenyl-diphospho-N-acetylmuramoyl-(N-acetylglucosamine)-L-alanyl-D-glutaminyl-meso-2,6-diaminopimeloyl-D-alanyl-D-alanine  (cytosol)
   Genes: 556269.4.peg.1410

16. Peptidoglycan subunit synthesis
   Peptidoglycan polymer (n-1 subunits) + H+ + Undecaprenyl-diphospho-N-acetylmuramoyl-(N-acetylglucosamine)-L-ala-D-glu-meso-2,6-diaminopimeloyl-D-ala-D-ala -> Peptidoglycan polymer (n subunits) + CO2 + Undecaprenyl diphosphate  (cytosol)
   Genes: 556269.4.peg.1190

17. undecaprenyl-diphosphatase
   H2O + Undecaprenyl diphosphate -> H+ + phosphate + Undecaprenyl phosphate  (cytosol)
   Genes: 556269.4.peg.14

18. phospho-N-acetylmuramoyl-pentapeptide-transferase (gamma-glutamate), EC 2.7.8.13
   UDP-N-acetylmuramoyl-L-alanyl-gamma-D-glutamyl-L-lysyl-D-alanyl-D-alanine + Undecaprenyl phosphate -> Undecaprenyl-diphospho-N-acetylmuramoyl-L-alanyl-gamma-D-glutamyl-L-lysyl-D-alanyl-D-alanine + UMP  (cytosol)
   Genes: 556269.4.peg.787

19. UDP-N-acetylglucosamine-N-acetylmuramyl-(pentapeptide)pyrophosphoryl-undecaprenol N-acetylglucosamine transferase, EC 2.4.1.227
   Undecaprenyl-diphospho-N-acetylmuramoyl-L-alanyl-gamma-D-glutamyl-L-lysyl-D-alanyl-D-alanine + UDP-N-acetyl-alpha-D-glucosamine(2-) -> H+ + Undecaprenyl-diphospho-N-acetylmuramoyl-(N-acetylglucosamine)-L-alanyl-gamma-D-glutamyl-L-lysyl-D-alanyl-D-alanine + UDP  (cytosol)
   Genes: 556269.4.peg.784

20. glutamine synthetase (uaaGgla), EC 6.3.1.2, 6.3.5.-
   ATP + Ammonium + Undecaprenyl-diphospho-N-acetylmuramoyl-(N-acetylglucosamine)-L-alanyl-gamma-D-glutamyl-L-lysyl-D-alanyl-D-alanine -> ADP + H+ + phosphate + Undecaprenyl-diphospho-N-acetylmuramoyl-(N-acetylglucosamine)-L-alanyl-D-isoglutaminyl-L-lysyl-D-alanyl-D-alanine  (cytosol)
   Genes: 556269.4.peg.1410

21. Undecaprenyl diphosphate synthase, EC 2.5.1, 2.5.1.31, 2.5.1.
   Farnesyl diphosphate + 8 Isopentenyl diphosphate -> 8 Diphosphate + Undecaprenyl diphosphate  (cytosol)

22. URFGTT, EC 2.1.1.163, 2.1.1.201
   2-Octaprenyl-6-methoxy-1,4-benzoquinone + S-Adenosyl-L-methionine -> 2-Octaprenyl-3-methyl-6-methoxy-1,4-benzoquinone + S-Adenosyl-L-homocysteine + H+  (cytosol)
   Genes: 556269.4.peg.1103 or 556269.4.peg.1812